Organism: Homo sapiens
Category: Metabolic

Summary:
A triglyceride (TG, triacylglycerol, TAG, or triacylglyceride) is an ester derived from glycerol and three fatty acids. Triglycerides are the main constituents of body fat in humans and other animals, as well as vegetable fat. They are also present in the blood to enable the bidirectional transference of adipose fat and blood glucose from the liver, and are a major component of human skin oils. (Wikipedia) De novo biosynthesis of triglycerides is also known as the phosphatidic acid pathway, and it is mainly associated with the liver and adipose tissue. All membrane-localized enzymes are coloured dark green in the image. First, dihydroxyacetone phosphate (or glycerone phosphate) from glycolysis is used by the cytosolic enzyme glycerol-3-phosphate dehydrogenase [NAD(+)] to synthesize sn-glycerol 3-phosphate. Second, the mitochondrial outer membrane enzyme glycerol-3-phosphate acyltransferase esterifies an acyl-group to the sn-1 position of sn-glycerol 3-phosphate to form 1-acyl-sn-glycerol 3-phosphate (lysophosphatidic acid or LPA). The next three steps are localized to the endoplasmic reticulum membrane. The enzyme 1-acyl-sn-glycerol-3-phosphate acyltransferase converts LPA into phosphatidic acid (1,2-diacyl-sn-glycerol 3-phosphate) by esterifying an acyl-group to the sn-2 position of the glycerol backbone. Next, magnesium-dependent phosphatidate phosphatase catalyzes the conversion of phosphatidic acid into diacylglycerol. Last, the enzyme diacylglycerol O-acyltransferase synthesizes triacylglycerol from diacylglycerol and a fatty acyl-CoA.

Proteins:
Glycerol-3-phosphate acyltransferase 1, mitochondrial (GPAM, Q9HCL2); Glycerol-3-phosphate dehydrogenase [NAD(+)], cytoplasmic (GPD1, P21695); 1-acyl-sn-glycerol-3-phosphate acyltransferase alpha (AGPAT1, Q99943); Diacylglycerol O-acyltransferase 1 (DGAT1, O75907); Phosphatidate phosphatase LPIN1 (LPIN1, Q14693)

Metabolites:
Anteisoheptadecanoyl-CoA; Coenzyme A; DG(22:0/i-24:0/0:0); Dihydroxyacetone phosphate; Docosanoyl-CoA; Glycerol 3-phosphate; Hydrogen Ion; Isotetracosanoyl-CoA; LPA(22:0/0:0); NAD; NADH; PA(22:0/i-24:0); Phosphate; TG(22:0/i-24:0/a-17:0); Water

Steps:
1. NADH + Dihydroxyacetone phosphate + Hydrogen Ion => NAD + Glycerol 3-phosphate; enzyme: Glycerol-3-phosphate dehydrogenase [NAD(+)], cytoplasmic (GPD1)
2. Docosanoyl-CoA + Glycerol 3-phosphate => Coenzyme A + LPA(22:0/0:0); enzyme: Glycerol-3-phosphate acyltransferase 1, mitochondrial (GPAM)
3. Isotetracosanoyl-CoA + LPA(22:0/0:0) => Coenzyme A + PA(22:0/i-24:0); enzyme: 1-acyl-sn-glycerol-3-phosphate acyltransferase alpha (AGPAT1)
4. Water + PA(22:0/i-24:0) => DG(22:0/i-24:0/0:0) + Phosphate; enzyme: Phosphatidate phosphatase LPIN1 (LPIN1)
5. DG(22:0/i-24:0/0:0) + Anteisoheptadecanoyl-CoA => Coenzyme A + TG(22:0/i-24:0/a-17:0); enzyme: Diacylglycerol O-acyltransferase 1 (DGAT1)

Linked pathways:
Glycolysis via Dihydroxyacetone phosphate

References:
PMID 18238778, PMID 21873652, PMID 16214399, PMID 8944226, PMID 24549054, PMID 7772607, PMID 14702039, PMID 17974005

Pathway: De Novo Triacylglycerol Biosynthesis TG(22:0/i-24:0/a-17:0) (SMP0036812, PW037714)